Model Exported from COBRA Toolbox (Diogo-Antunes/MastersProject): Amino Acid Metabolism: Arginine and Proline Metabolism
Organism: an organism or community that the file does not name
18 reactions and 18 genes.

reaction | equation | compartment | EC | gene rule | PMID
ACOTA: Acetylornithine transaminase | N2-Acetyl-L-ornithine + 2-Oxoglutarate ⇌ N-Acetyl-L-glutamate-5-semialdehyde + L-Glutamate | cytosol | 2.6.1.11 | BZO99_RS07140 | 23974365, 29147021, 30625152, 29020004
AGPR: N-acetyl-g-glutamyl-phosphate reductase | N-Acetyl-L-glutamate-5-semialdehyde + Nicotinamide-adenine-dinucleotide-phosphate + Phosphate ⇌ N-Acetyl-L-glutamyl-5-phosphate + H+ + Nicotinamide-adenine-dinucleotide-phosphate-reduced | cytosol | 1.2.1.38 | BZO99_RS07130 | 23974365, 29147021, 30625152, 29020004
G5SD: Glutamate-5-semialdehyde dehydrogenase | L-Glutamate-5-phosphate + H+ + Nicotinamide-adenine-dinucleotide-phosphate-reduced → L-Glutamate-5-semialdehyde + Nicotinamide-adenine-dinucleotide-phosphate + Phosphate | cytosol | 1.2.1.41 | BZO99_RS01740 | 23974365, 32194617, 26970054, 29147021, 25527553, 29020004
G5SADs: L-glutamate 5-semialdehyde dehydratase (spontaneous) | L-Glutamate-5-semialdehyde ⇌ 1-Pyrroline-5-carboxylate + H2O-H2O + H+ | cytosol | - | none (spontaneous) | 25527553, 30625152, 29020004
P5CR: Pyrroline-5-carboxylate reductase | 1-Pyrroline-5-carboxylate + 2 H+ + Nicotinamide-adenine-dinucleotide-phosphate-reduced → Nicotinamide-adenine-dinucleotide-phosphate + L-Proline | cytosol | 1.5.1.2 | BZO99_RS03195 | 23974365, 32194617, 26970054, 29147021, 25527553, 29020004
ACODA_1: Acetylornithine deacetylase | N2-Acetyl-L-ornithine + H2O-H2O → Acetate + L-Ornithine | cytosol | 3.5.1.14, 3.5.1.16 | BZO99_RS06240 | 23974365, 30625152
OCBT_1: Ornithine carbamoyltransferase | Carbamoyl-phosphate + L-Ornithine ⇌ L-Citrulline + H+ + Phosphate | cytosol | 2.1.3.3 | BZO99_RS07750 or BZO99_RS07150 | 23974365, 26970054, 29147021, 25527553, 29020004
ARGSS: Argininosuccinate synthase | L-Aspartate + ATP + L-Citrulline → AMP + N(omega)-(L-Arginino)succinate + H+ + Diphosphate | cytosol | 6.3.4.5 | BZO99_RS08515 | 23974365, 32194617, 29147021, 30625152, 29020004
ARGSL: Argininosuccinate lyase | N(omega)-(L-Arginino)succinate ⇌ L-Arginine + Fumarate | cytosol | 4.3.2.1 | BZO99_RS08510 | 23974365, 32194617, 29147021, 30625152, 29020004
ARGDr: Arginine deiminase | L-Arginine + H2O-H2O → L-Citrulline + Ammonium | cytosol | 3.5.3.6 | BZO99_RS07745 | 23974365, 26970054
ORNTAC_1: Ornithine transacetylase | N2-Acetyl-L-ornithine + L-Glutamate ⇌ N-Acetyl-L-glutamate + L-Ornithine | cytosol | 2.3.1.35 | BZO99_RS07135 | 23974365, 29147021, 30625152
ACGK: Acetylglutamate kinase | N-Acetyl-L-glutamate + ATP → N-Acetyl-L-glutamyl-5-phosphate + ADP | cytosol | 2.7.2.8 | BZO99_RS07145 | 23974365, 29147021, 29020004
ACGS: N-acetylglutamate synthase | Acetyl-CoA + L-Glutamate ⇌ N-Acetyl-L-glutamate + Coenzyme-A + H+ | cytosol | 2.3.1.1 | BZO99_RS07135 | 29147021, 30625152, 29020004
MTAN: Methylthioadenosine nucleosidase | 5-Methylthioadenosine + H2O-H2O → 5-Methylthio-D-ribose + Adenine | cytosol | 3.2.2.9, 3.2.2.16 | BZO99_RS03215 | 23974365, 32194617, 26970054, 29147021, 25527553, 30625152, 29020004
GLU5K: Glutamate 5-kinase | ATP + L-Glutamate → ADP + L-Glutamate-5-phosphate | cytosol | 2.7.2.11 | BZO99_RS01745 | 23974365, 32194617, 26970054, 29147021, 25527553, 29020004
CBMKr: Carbamate kinase | ATP + CO2 + Ammonium ⇌ ADP + Carbamoyl-phosphate + 2 H+ | cytosol | 2.7.2.2 | BZO99_RS11430 or BZO99_RS07760 or BZO99_RS07765 | 23974365, 25527553
SPMDAT1: Spermidine acetyltransferase | Acetyl-CoA + Spermidine → N1-Acetylspermidine + Coenzyme-A + H+ | cytosol | 2.3.1.57 | BZO99_RS01775 | 23974365, 29147021, 30625152, 29020004
SPMDAT2: Spermidine acetyltransferase (N8) | Acetyl-CoA + Spermidine → Coenzyme-A + H+ + N8-Acetylspermidine | cytosol | 2.3.1.57 | BZO99_RS01775 | 23974365, 29147021, 30625152, 29020004